Pathway: Thiamine metabolism - Arthrobacter sp. FB24
KEGG pathway art00730
Organism: Arthrobacter sp. FB24 (Prokaryotes > Bacteria > Actinomycetota > Arthrobacter)
Projected from a reference pathway through KEGG orthologs, so not all of it need apply to this organism.
Class: Metabolism > Metabolism of cofactors and vitamins

[Thiamine biosynthesis, prokaryotes, AIR (+ DXP/glycine) => TMP/TPP (module M00895, partly present)]
(1) Sulfur-carrier protein => Adenylyl-[sulfur-carrier protein]. Reaction R07459. No gene is listed for this step.
(2) Adenylyl-[sulfur-carrier protein] => Thiocarboxy-[sulfur-carrier protein]. Reaction R07461. No gene is listed for this step.
(3) New starting compound: Glycine => Iminoglycine. Glycine + Oxygen <=> Iminoglycine + Hydrogen peroxide (R07463, EC 1.4.3.19). Catalysed by glycine oxidase: Arth_2781.
(4) 1-Deoxy-D-xylulose 5-phosphate + Iminoglycine + Thiocarboxy-[sulfur-carrier protein] => 2-[(2R,5Z)-2-Carboxy-4-methylthiazol-5(2H)-ylidene]ethyl phosphate. 1-Deoxy-D-xylulose 5-phosphate + Iminoglycine + Thiocarboxy-[sulfur-carrier protein] <=> 2-[(2R,5Z)-2-Carboxy-4-methylthiazol-5(2H)-ylidene]ethyl phosphate + Sulfur-carrier protein + 2 H2O (R10247, EC 2.8.1.10). Catalysed by thiazole synthase: Arth_2779.
(5) 2-[(2R,5Z)-2-Carboxy-4-methylthiazol-5(2H)-ylidene]ethyl phosphate => 2-(2-Carboxy-4-methylthiazol-5-yl)ethyl phosphate. Reaction R09977. No gene is listed for this step.
(6) New starting compound: Aminoimidazole ribotide => 4-Amino-2-methyl-5-(phosphooxymethyl)pyrimidine. Aminoimidazole ribotide + S-Adenosyl-L-methionine <=> 4-Amino-2-methyl-5-(phosphooxymethyl)pyrimidine + 5'-Deoxyadenosine + L-Methionine + Formate + CO (R03472, EC 4.1.99.17). Catalysed by phosphomethylpyrimidine synthase: Arth_2487.
(7) 4-Amino-2-methyl-5-(phosphooxymethyl)pyrimidine => 4-Amino-5-hydroxymethyl-2-methylpyrimidine diphosphate. ATP + 4-Amino-2-methyl-5-(phosphooxymethyl)pyrimidine <=> ADP + 4-Amino-5-hydroxymethyl-2-methylpyrimidine diphosphate (R04509, EC 2.7.4.7). Catalysed by hydroxymethylpyrimidine/phosphomethylpyrimidine kinase: Arth_2392.
(8) 4-Amino-5-hydroxymethyl-2-methylpyrimidine diphosphate + 2-(2-Carboxy-4-methylthiazol-5-yl)ethyl phosphate => Thiamin monophosphate. 4-Amino-5-hydroxymethyl-2-methylpyrimidine diphosphate + 2-(2-Carboxy-4-methylthiazol-5-yl)ethyl phosphate <=> Thiamin monophosphate + Diphosphate + CO2 (R10712, EC 2.5.1.3). Catalysed by thiamine-phosphate pyrophosphorylase: Arth_2782.
(9) Thiamin monophosphate => Thiamin diphosphate. ATP + Thiamin monophosphate <=> ADP + Thiamin diphosphate (R00617, EC 2.7.4.16). Catalysed by thiamine-monophosphate kinase: Arth_2512.

[Thiamine salvage pathway, HMP/HET => TMP (module M00899, partly present)]
(1) 5-(2-Hydroxyethyl)-4-methylthiazole => 4-Methyl-5-(2-phosphooxyethyl)thiazole. Reaction R04448. No gene is listed for this step.
(2) New starting compound: 4-Amino-5-hydroxymethyl-2-methylpyrimidine => 4-Amino-2-methyl-5-(phosphooxymethyl)pyrimidine. ATP + 4-Amino-5-hydroxymethyl-2-methylpyrimidine <=> ADP + 4-Amino-2-methyl-5-(phosphooxymethyl)pyrimidine (R03471, EC 2.7.1.49). Catalysed by hydroxymethylpyrimidine/phosphomethylpyrimidine kinase: Arth_2392.
(3) 4-Amino-2-methyl-5-(phosphooxymethyl)pyrimidine => 4-Amino-5-hydroxymethyl-2-methylpyrimidine diphosphate. Reaction R04509 (Arth_2392), as in step 7 of module M00895.
(4) 4-Amino-5-hydroxymethyl-2-methylpyrimidine diphosphate + 4-Methyl-5-(2-phosphooxyethyl)thiazole => Thiamin monophosphate. 4-Amino-5-hydroxymethyl-2-methylpyrimidine diphosphate + 4-Methyl-5-(2-phosphooxyethyl)thiazole <=> Diphosphate + Thiamin monophosphate (R03223, EC 2.5.1.3). Catalysed by thiamine-phosphate pyrophosphorylase: Arth_2782.

[Further reactions]
Thiamin monophosphate => Thiamine. Thiamin monophosphate + H2O <=> Thiamine + Orthophosphate (R02135, EC 3.1.3.1, 3.1.3.100). Catalysed by alkaline phosphatase: Arth_4197, Arth_4297, Arth_4466; ribosome biogenesis GTPase / thiamine phosphate phosphatase: Arth_2654, Arth_2843.
Thiamin diphosphate => Thiamin monophosphate. Thiamin diphosphate + H2O <=> Thiamin monophosphate + Orthophosphate (R00615, EC 3.6.1.-). Catalysed by ribosome biogenesis GTPase / thiamine phosphate phosphatase: Arth_2654, Arth_2843.
Thiamin diphosphate => Thiamin triphosphate. Thiamin diphosphate + ADP <=> Thiamin triphosphate + AMP (R11319, EC 2.7.4.3). Catalysed by adenylate kinase: Arth_0631, Arth_1992, Arth_2955.
D-Glyceraldehyde 3-phosphate + Pyruvate => 1-Deoxy-D-xylulose 5-phosphate. Pyruvate + D-Glyceraldehyde 3-phosphate <=> 1-Deoxy-D-xylulose 5-phosphate + CO2 (R05636, EC 2.2.1.7). Catalysed by 1-deoxy-D-xylulose-5-phosphate synthase: Arth_1645.
[Enzyme]-cysteine + L-Cysteine => [Enzyme]-S-sulfanylcysteine. [Enzyme]-cysteine + L-Cysteine <=> [Enzyme]-S-sulfanylcysteine + L-Alanine (R07460, EC 2.8.1.7). Catalysed by cysteine desulfurase: Arth_2557, Arth_2729.
